One subsystem of Path2Models BMID000000140725, a genome-scale metabolic model of Rickettsia typhi (strain ATCC VR-144 / Wilmington): 2 reactions and 4 genes.
The model assigns no subsystems; reactions are grouped by the KEGG pathway of their KEGG reaction, so a group may be only a fragment of its pathway. Arrows are two-way because the pipeline did not curate directions.

1. ATP:NAD+ 2'-phosphotransferase, EC 2.7.1.23
   H(+) + NADP(+) + ADP <-> ATP + NAD(+)  (intracellular)
   Genes: RT0427 or RT0058 or RT0851 or RT0852

2. NADPH:NAD+ oxidoreductase, EC 1.6.1.1, 1.6.1.2
   NADPH + NAD(+) <-> NADH(2-) + NADP(+)  (intracellular)
   Genes: RT0058 or RT0851 or RT0852 or RT0427

Genes: RT0427, RT0058, RT0851, RT0852

Subsystem: Nicotinate and nicotinamide metabolism